Cardiolipin Biosynthesis CL(a-13:0/i-24:0/i-15:0/i-24:0) (SMP0048978, PW049886)

Organism: Homo sapiens
Category: Disease

Description:
Cardiolipin (CL) is an important component of the inner mitochondrial membrane where it constitutes about 20% of the total lipid composition. It is essential for the optimal function of numerous enzymes that are involved in mitochondrial energy metabolism. (Wikipedia) Cardiolipin biosynthesis occurs mainly in the mitochondria, but there also exists an alternative synthesis route for CDP-diacylglycerol that takes place in the endoplasmic reticulum. This second route may supplement this pathway. All membrane-localized enzymes are coloured dark green in the image. First, dihydroxyacetone phosphate (or glycerone phosphate) from glycolysis is used by the cytosolic enzyme glycerol-3-phosphate dehydrogenase [NAD(+)] to synthesize sn-glycerol 3-phosphate. Second, the mitochondrial outer membrane enzyme glycerol-3-phosphate acyltransferase esterifies an acyl-group to the sn-1 position of sn-glycerol 3-phosphate to form 1-acyl-sn-glycerol 3-phosphate (lysophosphatidic acid or LPA). Third, the enzyme 1-acyl-sn-glycerol-3-phosphate acyltransferase converts LPA into phosphatidic acid (PA or 1,2-diacyl-sn-glycerol 3-phosphate) by esterifying an acyl-group to the sn-2 position of the glycerol backbone. PA is then transferred to the inner mitochondrial membrane to continue cardiolipin synthesis. Fourth, magnesium-dependent phosphatidate cytidylyltransferase catalyzes the conversion of PA into CDP-diacylglycerol. Fifth, CDP-diacylglycerol--glycerol-3-phosphate 3-phosphatidyltransferase synthesizes phosphatidylglycerophosphate (PGP). Sixth, phosphatidylglycerophosphatase and protein-tyrosine phosphatase dephosphorylates PGP to form phosphatidylglycerol (PG). Last, cardiolipin synthase catalyzes the synthesis of cardiolipin by transferring a phosphatidyl group from a second CDP-diacylglycerol to PG. It requires a divalent metal cation cofactor. Newly synthesized cardiolipins undergo remodeling, a process carried out by the enzyme tafazzin. A mutated tafazzin gene disrupts this post-synthetic remodeling and causes Barth syndrome (BTHS), an X-linked human disease (PMID: 16973164). BTHS patients seem to lack acyl specificity and consequently, many potential cardiolipin species can exist (PMID: 16226238).

Reactions:
1. NADH + Dihydroxyacetone phosphate + Hydrogen Ion => NAD + Glycerol 3-phosphate; enzyme: Glycerol-3-phosphate dehydrogenase [NAD(+)], cytoplasmic (GPD1)
2. Anteisotridecanoyl-CoA + Glycerol 3-phosphate => Coenzyme A + LPA(a-13:0/0:0); enzyme: Glycerol-3-phosphate acyltransferase 1, mitochondrial (GPAM)
3. Isotetracosanoyl-CoA + LPA(a-13:0/0:0) => Coenzyme A + PA(a-13:0/i-24:0); enzyme: 1-acyl-sn-glycerol-3-phosphate acyltransferase epsilon (AGPAT5)
4. PA(a-13:0/i-24:0) + Cytidine triphosphate => CDP-DG(a-13:0/i-24:0) + Pyrophosphate; enzyme: Phosphatidate cytidylyltransferase 2 (CDS2); EC 2.7.7.41
5. CDP-DG(a-13:0/i-24:0) + Glycerol 3-phosphate => Cytidine monophosphate + PGP(a-13:0/i-24:0); enzyme: CDP-diacylglycerol--glycerol-3-phosphate 3-phosphatidyltransferase, mitochondrial (PGS1); EC 2.7.8.5
6. Water + PGP(a-13:0/i-24:0) => PG(a-13:0/i-24:0) + Phosphate; enzyme: Phosphatidylglycerophosphatase and protein-tyrosine phosphatase 1 (PTPMT1)
7. CDP-DG(i-15:0/i-24:0) + PG(a-13:0/i-24:0) => Cytidine monophosphate + CL(a-13:0/i-24:0/i-15:0/i-24:0); enzyme: Cardiolipin synthase (CRLS1)

Linked pathways:
Glycolysis via Dihydroxyacetone phosphate

Proteins:
Phosphatidate cytidylyltransferase 2 (CDS2, O95674); Cardiolipin synthase (CRLS1, Q9UJA2); CDP-diacylglycerol--glycerol-3-phosphate 3-phosphatidyltransferase, mitochondrial (PGS1, Q32NB8); Glycerol-3-phosphate acyltransferase 1, mitochondrial (GPAM, Q9HCL2); Glycerol-3-phosphate dehydrogenase [NAD(+)], cytoplasmic (GPD1, P21695); Phosphatidylglycerophosphatase and protein-tyrosine phosphatase 1 (PTPMT1, Q8WUK0); 1-acyl-sn-glycerol-3-phosphate acyltransferase epsilon (AGPAT5, Q9NUQ2)

Metabolites:
Anteisotridecanoyl-CoA; CDP-DG(a-13:0/i-24:0); CDP-DG(i-15:0/i-24:0); CL(a-13:0/i-24:0/i-15:0/i-24:0); Coenzyme A; Cytidine monophosphate; Cytidine triphosphate; Dihydroxyacetone phosphate; Glycerol 3-phosphate; Hydrogen Ion; Isotetracosanoyl-CoA; LPA(a-13:0/0:0); NAD; NADH; PA(a-13:0/i-24:0); PG(a-13:0/i-24:0); PGP(a-13:0/i-24:0); Phosphate; Pyrophosphate; Water

References:
PMID 16678169, PMID 21173190, PMID 22409430, PMID 18238778, PMID 16460752, PMID 24549054, PMID 7772607, PMID 14702039, PMID 17974005